# Metabolic pathways - Flavobacterium pallidum (part 5 of 6)
KEGG pathway fpal01100
Organism: Flavobacterium pallidum (Prokaryotes > Bacteria > Bacteroidota > Flavobacterium)
Derived from the reference map by orthology, which does not show that the pathway is active here.

[Further reactions]
L-Glutamate <=> (S)-1-Pyrroline-5-carboxylate. (S)-1-Pyrroline-5-carboxylate + NAD+ + 2 H2O <=> L-Glutamate + NADH + H+ (R00707, EC 1.2.1.88). Catalysed by 1-pyrroline-5-carboxylate dehydrogenase: pruA.
(4R)-4-Hydroxy-2-oxoglutarate <=> L-erythro-4-Hydroxyglutamate. L-erythro-4-Hydroxyglutamate + 2-Oxoglutarate <=> (4R)-4-Hydroxy-2-oxoglutarate + L-Glutamate (R05052, EC 2.6.1.1). Catalysed by aspartate aminotransferase: HYN49_01640, HYN49_14380.
L-erythro-4-Hydroxyglutamate <=> L-1-Pyrroline-3-hydroxy-5-carboxylate. L-1-Pyrroline-3-hydroxy-5-carboxylate + NAD+ + 2 H2O <=> L-erythro-4-Hydroxyglutamate + NADH + H+ (R04444, EC 1.2.1.88). Catalysed by 1-pyrroline-5-carboxylate dehydrogenase: pruA.
L-erythro-4-Hydroxyglutamate <=> L-1-Pyrroline-3-hydroxy-5-carboxylate. L-1-Pyrroline-3-hydroxy-5-carboxylate + NADP+ + 2 H2O <=> L-erythro-4-Hydroxyglutamate + NADPH + H+ (R04445, EC 1.2.1.88). Catalysed by 1-pyrroline-5-carboxylate dehydrogenase: pruA.
L-erythro-4-Hydroxyglutamate <=> L-4-Hydroxyglutamate semialdehyde. L-erythro-4-Hydroxyglutamate + NADH + H+ <=> L-4-Hydroxyglutamate semialdehyde + NAD+ + H2O (R05051, EC 1.2.1.88). Catalysed by 1-pyrroline-5-carboxylate dehydrogenase: pruA.
Glycine <=> L-2-Amino-3-oxobutanoic acid. Acetyl-CoA + Glycine <=> CoA + L-2-Amino-3-oxobutanoic acid (R00371, EC 2.3.1.29). Catalysed by glycine C-acetyltransferase: kbl (HYN49_03980), HYN49_10905.
Glycine <=> L-Threonine. L-Threonine <=> Glycine + Acetaldehyde (R00751, EC 4.1.2.48). Catalysed by threonine aldolase: HYN49_11030.
alpha-Aminopropiononitrile <=> Alanine. alpha-Aminopropiononitrile + 2 H2O <=> Alanine + Ammonia (R03542, EC 3.5.5.1). Catalysed by nitrilase: HYN49_11385.
gamma-Amino-gamma-cyanobutanoate <=> Glutamate. gamma-Amino-gamma-cyanobutanoate + 2 H2O <=> Glutamate + Ammonia (R01887, EC 3.5.5.1). Catalysed by nitrilase: HYN49_11385.
L-Aspartate <=> D-Aspartate (R00491, EC 5.1.1.13). Catalysed by aspartate racemase: HYN49_10680.
Acetate <=> Acetyl adenylate. ATP + Acetate <=> Diphosphate + Acetyl adenylate (R00316, EC 6.2.1.1). Catalysed by acetyl-CoA synthetase: acs.
Acetyl adenylate <=> Acetyl-CoA. Acetyl adenylate + CoA <=> AMP + Acetyl-CoA (R00236, EC 6.2.1.1). Catalysed by acetyl-CoA synthetase: acs.
Acetaldehyde <=> Acetate. Acetaldehyde + NAD+ + H2O <=> Acetate + NADH + H+ (R00710, EC 1.2.1.3). Catalysed by aldehyde dehydrogenase (NAD+): HYN49_10760.
alpha-D-Ribose 1,2-cyclic phosphate 5-phosphate <=> D-Ribose 1,5-bisphosphate. alpha-D-Ribose 1,2-cyclic phosphate 5-phosphate + H2O <=> D-Ribose 1,5-bisphosphate (R10205, EC 3.1.4.55). Catalysed by phosphoribosyl 1,2-cyclic phosphate phosphodiesterase: HYN49_10985.
Pyruvate <=> Acetyl-CoA. Pyruvate + CoA + NAD+ <=> Acetyl-CoA + CO2 + NADH + H+ (R00209, EC 1.2.1.104). Catalysed by pyruvate dehydrogenase E1 component subunit alpha: pdhA (HYN49_06540); pyruvate dehydrogenase E1 component subunit beta: HYN49_05985; dihydrolipoyl dehydrogenase: lpdA; pyruvate dehydrogenase E2 component (dihydrolipoyllysine-residue acetyltransferase): HYN49_06545.
Pyruvate <=> L-Cysteine. L-Cysteine + H2O <=> Hydrogen sulfide + Pyruvate + Ammonia (R00782, EC 4.4.1.1, 4.4.1.13). Catalysed by cysteine-S-conjugate beta-lyase: HYN49_03050; cystathionine gamma-lyase / homocysteine desulfhydrase: HYN49_09540.
L-Cystine <=> Thiocysteine. L-Cystine + H2O <=> Pyruvate + Ammonia + Thiocysteine (R02408, EC 4.4.1.1, 4.4.1.13). Catalysed by cysteine-S-conjugate beta-lyase: HYN49_03050; cystathionine gamma-lyase / homocysteine desulfhydrase: HYN49_09540.
L-Cysteate <=> 3-Sulfopyruvate. L-Cysteate + 2-Oxoglutarate <=> 3-Sulfopyruvate + L-Glutamate (R02433, EC 2.6.1.1). Catalysed by aspartate aminotransferase: HYN49_01640, HYN49_14380.
D-Alanine <=> D-Alanyl-D-alanine. ATP + 2 D-Alanine <=> ADP + Orthophosphate + D-Alanyl-D-alanine (R01150, EC 6.3.2.4). Catalysed by D-alanine-D-alanine ligase: HYN49_12815.
3-Sulfinylpyruvate <=> 3-Sulfino-L-alanine. 3-Sulfino-L-alanine + 2-Oxoglutarate <=> 3-Sulfinylpyruvate + L-Glutamate (R02619, EC 2.6.1.1). Catalysed by aspartate aminotransferase: HYN49_01640, HYN49_14380.
L-Cysteine + [Enzyme]-cysteine <=> [Enzyme]-S-sulfanylcysteine. [Enzyme]-cysteine + L-Cysteine <=> [Enzyme]-S-sulfanylcysteine + L-Alanine (R07460, EC 2.8.1.7). Catalysed by cysteine desulfurase: HYN49_12065.
Taurine <=> Sulfoacetaldehyde. Taurine + 2-Oxoglutarate <=> Sulfoacetaldehyde + L-Glutamate (R01684, EC 2.6.1.55). Catalysed by taurine---2-oxoglutarate transaminase: HYN49_04680.
Mercaptopyruvate <=> L-Cysteine. L-Cysteine + 2-Oxoglutarate <=> Mercaptopyruvate + Glutamate (R00896, EC 2.6.1.1). Catalysed by aspartate aminotransferase: HYN49_01640, HYN49_14380.
Phosphoenolpyruvate <=> Pyruvate. Nucleoside triphosphate + Pyruvate <=> NDP + Phosphoenolpyruvate (R02320, EC 2.7.1.40). Catalysed by pyruvate kinase: pyk.
2-Oxoglutarate <=> Succinyl-CoA. 2-Oxoglutarate + CoA + NAD+ <=> Succinyl-CoA + CO2 + NADH + H+ (R08549, EC 1.2.1.105). Catalysed by 2-oxoglutarate dehydrogenase E1 component: HYN49_02365; dihydrolipoyl dehydrogenase: lpdA; 2-oxoglutarate dehydrogenase E2 component (dihydrolipoamide succinyltransferase): HYN49_00805, HYN49_02360, HYN49_08375.
(S)-Methylmalonate semialdehyde <=> Propanoyl-CoA. (S)-Methylmalonate semialdehyde + CoA + NAD+ <=> Propanoyl-CoA + CO2 + NADH + H+ (R00935, EC 1.2.1.27). Catalysed by malonate-semialdehyde dehydrogenase (acetylating) / methylmalonate-semialdehyde dehydrogenase: mmsA.
(S)-Methylmalonate semialdehyde <=> Methylmalonate. (S)-Methylmalonate semialdehyde + NAD+ + H2O <=> Methylmalonate + NADH + H+ (R03869, EC 1.2.1.3). Catalysed by aldehyde dehydrogenase (NAD+): HYN49_10760.
Phenylpyruvate <=> 2-Hydroxyphenylacetate. Phenylpyruvate + Oxygen <=> 2-Hydroxyphenylacetate + CO2 (R01372, EC 1.13.11.27). Catalysed by 4-hydroxyphenylpyruvate dioxygenase: hppD.
2,5-Dihydroxybenzoate <=> Maleylpyruvate. 2,5-Dihydroxybenzoate + Oxygen <=> Maleylpyruvate (R02656, EC 1.13.11.4). Catalysed by gentisate 1,2-dioxygenase: HYN49_11380.
Mandelonitrile <=> Prunasin. Prunasin + H2O <=> Mandelonitrile + D-Glucose (R02558, EC 3.2.1.21). Catalysed by beta-glucosidase: HYN49_04345, HYN49_12905, HYN49_12980; beta-glucosidase: HYN49_10310.
Prunasin <=> Amygdalin. Prunasin + D-Glucose <=> Amygdalin + H2O (R02985, EC 3.2.1.21). Catalysed by beta-glucosidase: HYN49_04345, HYN49_12905, HYN49_12980; beta-glucosidase: HYN49_10310.
Quercetin <=> Isoquercitrin. Isoquercitrin + H2O <=> Quercetin + beta-D-Glucose (R13065, EC 3.2.1.21). Catalysed by beta-glucosidase: HYN49_04345, HYN49_12905, HYN49_12980; beta-glucosidase: HYN49_10310.
Itaconate <=> Itaconyl-CoA. ATP + Itaconate + CoA <=> ADP + Orthophosphate + Itaconyl-CoA (R02404, EC 6.2.1.5). Catalysed by succinyl-CoA synthetase alpha subunit: HYN49_11780; succinyl-CoA synthetase beta subunit: HYN49_09620.
GTP <=> Guanosine 3'-diphosphate 5'-triphosphate. ATP + GTP <=> AMP + Guanosine 3'-diphosphate 5'-triphosphate (R00429, EC 2.7.6.5). Catalysed by GTP diphosphokinase / guanosine-3',5'-bis(diphosphate) 3'-diphosphatase: HYN49_14600.
Guanosine 3'-diphosphate 5'-triphosphate <=> Guanosine 3',5'-bis(diphosphate). Guanosine 3'-diphosphate 5'-triphosphate + H2O <=> Guanosine 3',5'-bis(diphosphate) + Orthophosphate (R03409, EC 3.6.1.11, 3.6.1.40). Catalysed by exopolyphosphatase / guanosine-5'-triphosphate,3'-diphosphate pyrophosphatase: HYN49_14060.
Guanosine 3',5'-bis(diphosphate) <=> GDP. Guanosine 3',5'-bis(diphosphate) + H2O <=> GDP + Diphosphate (R00336, EC 3.1.7.2). Catalysed by GTP diphosphokinase / guanosine-3',5'-bis(diphosphate) 3'-diphosphatase: HYN49_14600.
GDP <=> GTP. GTP + Pyruvate <=> GDP + Phosphoenolpyruvate (R00430, EC 2.7.1.40). Catalysed by pyruvate kinase: pyk.
GTP <=> 3',5'-Cyclic GMP. GTP <=> 3',5'-Cyclic GMP + Diphosphate (R00434, EC 4.6.1.1). Catalysed by adenylate cyclase: HYN49_05040.
Guanine <=> GMP. GMP + Diphosphate <=> Guanine + 5-Phospho-alpha-D-ribose 1-diphosphate (R01229, EC 2.4.2.8). Catalysed by hypoxanthine phosphoribosyltransferase: hpt (HYN49_06825).
Xanthine <=> Xanthosine 5'-phosphate. Xanthosine 5'-phosphate + Diphosphate <=> Xanthine + 5-Phospho-alpha-D-ribose 1-diphosphate (R02142, EC 2.4.2.8). Catalysed by hypoxanthine phosphoribosyltransferase: hpt.
Xanthosine 5'-phosphate <=> Xanthosine. Xanthosine 5'-phosphate + H2O <=> Xanthosine + Orthophosphate (R02719, EC 3.1.3.5). Catalysed by 5'-nucleotidase: HYN49_14250; 5'/3'-nucleotidase: HYN49_05905.
Xanthosine <=> Xanthine. Xanthosine + Orthophosphate <=> Xanthine + alpha-D-Ribose 1-phosphate (R02297, EC 2.4.2.1). Catalysed by purine-nucleoside phosphorylase: HYN49_07480.
dGTP <=> dGMP. dGTP + H2O <=> dGMP + Diphosphate (R01855, EC 3.6.1.-). Catalysed by XTP/dITP diphosphohydrolase: HYN49_09820.
dGTP <=> Deoxyguanosine. dGTP + H2O <=> Deoxyguanosine + Triphosphate (R01856, EC 3.1.5.1). Catalysed by dGTPase: HYN49_02680.
Deoxyguanosine <=> dGMP. dGMP + H2O <=> Deoxyguanosine + Orthophosphate (R01968, EC 3.1.3.5). Catalysed by 5'-nucleotidase: HYN49_14250; 5'/3'-nucleotidase: HYN49_05905.
Deoxyguanosine <=> Guanine. Deoxyguanosine + Orthophosphate <=> Guanine + 2-Deoxy-D-ribose 1-phosphate (R01969, EC 2.4.2.1). Catalysed by purine-nucleoside phosphorylase: HYN49_07480.
Dihydrofolate <=> Folate. Dihydrofolate + NAD+ <=> Folate + NADH + H+ (R02235, EC 1.5.1.3). Catalysed by dihydrofolate reductase: HYN49_06035.
Folate <=> Tetrahydrofolate. Tetrahydrofolate + 2 NAD+ <=> Folate + 2 NADH + 2 H+ (R00937, EC 1.5.1.3). Catalysed by dihydrofolate reductase: HYN49_06035.
Folinic acid <=> 5,10-Methenyltetrahydrofolate. ATP + Folinic acid + H+ <=> ADP + Orthophosphate + 5,10-Methenyltetrahydrofolate (R02301, EC 6.3.3.2). Catalysed by 5-formyltetrahydrofolate cyclo-ligase: HYN49_03090.
Tetrahydrofolate <=> 10-Formyltetrahydrofolate. L-Methionyl-tRNA + 10-Formyltetrahydrofolate <=> Tetrahydrofolate + N-Formylmethionyl-tRNA (R03940, EC 2.1.2.9). Catalysed by methionyl-tRNA formyltransferase: HYN49_00320, HYN49_14980.
Tetrahydrofolate <=> 5,10-Methenyltetrahydrofolate. 5'-Phosphoribosylglycinamide + 5,10-Methenyltetrahydrofolate + H2O <=> 5'-Phosphoribosyl-N-formylglycinamide + Tetrahydrofolate (R04326, EC 2.1.2.2). Catalysed by phosphoribosylglycinamide formyltransferase 1: HYN49_03190.
Folate <=> Tetrahydrofolate. Tetrahydrofolate + 2 NADP+ <=> Folate + 2 NADPH + 2 H+ (R00940, EC 1.5.1.3). Catalysed by dihydrofolate reductase: HYN49_06035.
Dihydrofolate <=> Folate. Dihydrofolate + NADP+ <=> Folate + NADPH + H+ (R02236, EC 1.5.1.3). Catalysed by dihydrofolate reductase: HYN49_06035.
Adenosine <=> Adenine. Adenosine + Orthophosphate <=> Adenine + alpha-D-Ribose 1-phosphate (R01561, EC 2.4.2.1). Catalysed by purine-nucleoside phosphorylase: HYN49_07480.
ATP <=> 3',5'-Cyclic AMP. ATP <=> 3',5'-Cyclic AMP + Diphosphate (R00089, EC 4.6.1.1). Catalysed by adenylate cyclase: HYN49_05040.
dATP <=> dADP. dATP + Pyruvate <=> dADP + Phosphoenolpyruvate (R01138, EC 2.7.1.40). Catalysed by pyruvate kinase: pyk.
dADP <=> dAMP. ATP + dAMP <=> ADP + dADP (R01547, EC 2.7.4.3). Catalysed by adenylate kinase: HYN49_06830.
dAMP <=> Deoxyadenosine. dAMP + H2O <=> Deoxyadenosine + Orthophosphate (R02088, EC 3.1.3.5). Catalysed by 5'-nucleotidase: HYN49_14250; 5'/3'-nucleotidase: HYN49_05905.
Deoxyadenosine <=> Adenine. Deoxyadenosine + Orthophosphate <=> Adenine + 2-Deoxy-D-ribose 1-phosphate (R02557, EC 2.4.2.1). Catalysed by purine-nucleoside phosphorylase: HYN49_07480.
dAMP <=> Deoxyadenosine. ATP + Deoxyadenosine <=> ADP + dAMP (R02089, EC 2.7.1.76). Catalysed by deoxyadenosine/deoxycytidine kinase: HYN49_06075.
L-Methionine <=> L-Methionine S-oxide. L-Methionine + Thioredoxin disulfide + H2O <=> L-Methionine S-oxide + Thioredoxin (R02025, EC 1.8.4.14). Catalysed by L-methionine (R)-S-oxide reductase: HYN49_01235.
Cob(I)yrinate a,c diamide <=> Adenosyl cobyrinate a,c diamide. Cob(I)yrinate a,c diamide + ATP <=> Adenosyl cobyrinate a,c diamide + Triphosphate (R05220, EC 2.5.1.17). Catalysed by cob(I)alamin adenosyltransferase: HYN49_08335.
Hypoxanthine <=> Adenine. Adenine + H2O <=> Hypoxanthine + Ammonia (R01244, EC 3.5.4.2). Catalysed by adenine deaminase: ade (HYN49_04185).
Hypoxanthine <=> Deoxyinosine. Deoxyinosine + Orthophosphate <=> Hypoxanthine + 2-Deoxy-D-ribose 1-phosphate (R02748, EC 2.4.2.1). Catalysed by purine-nucleoside phosphorylase: HYN49_07480.
IMP <=> Hypoxanthine. IMP + Diphosphate <=> Hypoxanthine + 5-Phospho-alpha-D-ribose 1-diphosphate (R01132, EC 2.4.2.8). Catalysed by hypoxanthine phosphoribosyltransferase: hpt.
Dimethylallyl diphosphate <=> tRNA containing 6-isopentenyladenosine. Dimethylallyl diphosphate + tRNA adenine <=> Diphosphate + tRNA containing 6-isopentenyladenosine (R01122, EC 2.5.1.75). Catalysed by tRNA dimethylallyltransferase: HYN49_08685.
3-Methyl-2-oxobutanoic acid <=> L-Valine. L-Valine + H2O + NAD+ <=> 3-Methyl-2-oxobutanoic acid + Ammonia + NADH + H+ (R01434, EC 1.4.1.9). Catalysed by leucine dehydrogenase: HYN49_09730.
3-Methyl-2-oxobutanoic acid <=> [Dihydrolipoyllysine-residue (2-methylpropanoyl)transferase] S-(2-methylpropanoyl)dihydrolipoyllysine. 3-Methyl-2-oxobutanoic acid + Enzyme N6-(lipoyl)lysine <=> [Dihydrolipoyllysine-residue (2-methylpropanoyl)transferase] S-(2-methylpropanoyl)dihydrolipoyllysine + CO2 (R01701, EC 1.2.4.4). Catalysed by 2-oxoisovalerate dehydrogenase E1 component: HYN49_00795, HYN49_11335.
2-Oxobutanoate <=> 2-(alpha-Hydroxypropyl)thiamine diphosphate. 2-Oxobutanoate + Thiamin diphosphate <=> 2-(alpha-Hydroxypropyl)thiamine diphosphate + CO2 (R10996, EC 1.2.4.4). Catalysed by 2-oxoisovalerate dehydrogenase E1 component: HYN49_00795, HYN49_11335.
2-(alpha-Hydroxypropyl)thiamine diphosphate <=> Enzyme N6-(S-propyldihydrolipoyl)lysine. 2-(alpha-Hydroxypropyl)thiamine diphosphate + Enzyme N6-(lipoyl)lysine <=> Enzyme N6-(S-propyldihydrolipoyl)lysine + Thiamin diphosphate (R10997, EC 1.2.4.4). Catalysed by 2-oxoisovalerate dehydrogenase E1 component: HYN49_00795, HYN49_11335.
(S)-3-Methyl-2-oxopentanoic acid <=> L-Isoleucine. L-Isoleucine + NAD+ + H2O <=> (S)-3-Methyl-2-oxopentanoic acid + Ammonia + NADH + H+ (R02196, EC 1.4.1.9). Catalysed by leucine dehydrogenase: HYN49_09730.
(S)-3-Methyl-2-oxopentanoic acid <=> [Dihydrolipoyllysine-residue (2-methylpropanoyl)transferase] S-(2-methylbutanoyl)dihydrolipoyllysine. (S)-3-Methyl-2-oxopentanoic acid + Enzyme N6-(lipoyl)lysine <=> [Dihydrolipoyllysine-residue (2-methylpropanoyl)transferase] S-(2-methylbutanoyl)dihydrolipoyllysine + CO2 (R04225, EC 1.2.4.4). Catalysed by 2-oxoisovalerate dehydrogenase E1 component: HYN49_00795, HYN49_11335.
D-Fructose 1-phosphate <=> Glycerone phosphate. D-Fructose 1-phosphate <=> Glycerone phosphate + D-Glyceraldehyde (R02568, EC 4.1.2.13). Catalysed by fructose-bisphosphate aldolase, class II: HYN49_06060.
alpha-D-Glucose <=> beta-D-Glucose (R01602, EC 5.1.3.3). Catalysed by aldose 1-epimerase: HYN49_05190.
alpha-D-Glucose <=> Dextrin. Dextrin + H2O <=> D-Glucose + Dextrin (R01791, EC 3.2.1.3). Catalysed by glucan 1,4-alpha-glucosidase: HYN49_12975.
CTP <=> CMP. CTP + H2O <=> CMP + Diphosphate (R00515, EC 3.6.1.-). Catalysed by nucleoside triphosphate pyrophosphatase: maf (HYN49_12485).
CMP <=> Cytidine. CMP + H2O <=> Cytidine + Orthophosphate (R00511, EC 3.1.3.5). Catalysed by 5'-nucleotidase: HYN49_14250; 5'/3'-nucleotidase: HYN49_05905.
Cytidine <=> Uridine. Cytidine + H2O <=> Uridine + Ammonia (R01878, EC 3.5.4.5). Catalysed by cytidine deaminase: cdd (HYN49_06535).
CMP <=> Cytidine. ATP + Cytidine <=> ADP + CMP (R00513, EC 2.7.1.48). Catalysed by uridine kinase: HYN49_08090.
CMP <=> Cytidine. UTP + Cytidine <=> UDP + CMP (R00516). Catalysed by uridine kinase: HYN49_08090.
CMP <=> Cytidine. GTP + Cytidine <=> GDP + CMP (R00517, EC 2.7.1.48). Catalysed by uridine kinase: HYN49_08090.
CMP <=> Cytidine. dATP + Cytidine <=> dADP + CMP (R01548). Catalysed by uridine kinase: HYN49_08090.
CMP <=> Cytidine. dGTP + Cytidine <=> dGDP + CMP (R02091). Catalysed by uridine kinase: HYN49_08090.
CMP <=> Cytidine. dCTP + Cytidine <=> dCDP + CMP (R02371). Catalysed by uridine kinase: HYN49_08090.
CMP <=> Cytidine. dUTP + Cytidine <=> dUDP + CMP (R02372). Catalysed by uridine kinase: HYN49_08090.
CDP <=> CMP. ATP + CMP <=> ADP + CDP (R00512, EC 2.7.4.25). Catalysed by CMP/dCMP kinase: HYN49_12655.
dUMP <=> dCMP. dCMP + H2O <=> dUMP + Ammonia (R01663, EC 3.5.4.12). Catalysed by dCMP deaminase: HYN49_02730.
L-Serine <=> Dehydroalanine. L-Serine <=> Dehydroalanine + H2O (R00590, EC 4.3.1.17). Catalysed by L-serine dehydratase: HYN49_10810.
L-Serine <=> L-Cysteine. L-Serine + Hydrogen sulfide <=> L-Cysteine + H2O (R00891, EC 4.2.1.22). Catalysed by cystathionine beta-synthase: HYN49_06775, HYN49_11045.
L-Serine <=> 5,10-Methylenetetrahydromethanopterin. L-Serine + 5,6,7,8-Tetrahydromethanopterin <=> 5,10-Methylenetetrahydromethanopterin + Glycine + H2O (R09099, EC 2.1.2.1). Catalysed by glycine hydroxymethyltransferase: glyA.
Chitobiose <=> N-Acetyl-D-glucosamine. Chitobiose + H2O <=> 2 N-Acetyl-D-glucosamine (R00022, EC 3.2.1.52). Catalysed by hexosaminidase: HYN49_06070.
Uroporphyrinogen I <=> Coproporphyrinogen I. Uroporphyrinogen I <=> Coproporphyrinogen I + 4 CO2 (R04972, EC 4.1.1.37). Catalysed by uroporphyrinogen decarboxylase: hemE.
Protoporphyrin <=> Magnesium protoporphyrin. ATP + Protoporphyrin + Magnesium cation + H2O <=> ADP + Orthophosphate + Magnesium protoporphyrin + 2 H+ (R03877, EC 6.6.1.1). Catalysed by magnesium chelatase subunit I: HYN49_13195.
Heme <=> Heme O. Heme + H2O + trans,trans-Farnesyl diphosphate <=> Heme O + Diphosphate (R07411, EC 2.5.1.141). Catalysed by heme o synthase: cyoE (HYN49_05520).
Heme O <=> Heme A. Heme O + H2O + 2 Acceptor <=> Heme A + 2 Reduced acceptor (R07412, EC 1.17.99.9). Catalysed by heme a synthase: HYN49_09170.
Hydroxyproline <=> L-1-Pyrroline-3-hydroxy-5-carboxylate. Hydroxyproline + NAD+ <=> L-1-Pyrroline-3-hydroxy-5-carboxylate + NADH + H+ (R03291, EC 1.5.1.2). Catalysed by pyrroline-5-carboxylate reductase: proC.
Hydroxyproline <=> L-1-Pyrroline-3-hydroxy-5-carboxylate. Hydroxyproline + NADP+ <=> L-1-Pyrroline-3-hydroxy-5-carboxylate + NADPH + H+ (R03293, EC 1.5.1.2). Catalysed by pyrroline-5-carboxylate reductase: proC.
UMP <=> UTP. UTP + H2O <=> UMP + Diphosphate (R00662, EC 3.6.1.-). Catalysed by nucleoside triphosphate pyrophosphatase: maf.
UMP <=> Uridine. UMP + H2O <=> Uridine + Orthophosphate (R00963, EC 3.1.3.5). Catalysed by 5'-nucleotidase: HYN49_14250; 5'/3'-nucleotidase: HYN49_05905.
UMP <=> Uracil. UMP + Diphosphate <=> Uracil + 5-Phospho-alpha-D-ribose 1-diphosphate (R00966, EC 2.4.2.9). Catalysed by uracil phosphoribosyltransferase: HYN49_03655; pyrimidine operon attenuation protein / uracil phosphoribosyltransferase: HYN49_07810, HYN49_14095.
UMP <=> Uridine. UTP + Uridine <=> UDP + UMP (R00967). Catalysed by uridine kinase: HYN49_08090.
UMP <=> Uridine. GTP + Uridine <=> GDP + UMP (R00968, EC 2.7.1.48). Catalysed by uridine kinase: HYN49_08090.
UMP <=> Uridine. ITP + Uridine <=> IDP + UMP (R00970). Catalysed by uridine kinase: HYN49_08090.
UMP <=> Uridine. dGTP + Uridine <=> dGDP + UMP (R01880). Catalysed by uridine kinase: HYN49_08090.
UMP <=> Uridine. dTTP + Uridine <=> dTDP + UMP (R02097). Catalysed by uridine kinase: HYN49_08090.
UMP <=> Uridine. dCTP + Uridine <=> dCDP + UMP (R02327). Catalysed by uridine kinase: HYN49_08090.
UMP <=> Uridine. dUTP + Uridine <=> dUDP + UMP (R02332). Catalysed by uridine kinase: HYN49_08090.
Thiamin diphosphate <=> Thiamin monophosphate. Thiamin diphosphate + H2O <=> Thiamin monophosphate + Orthophosphate (R00615, EC 3.6.1.-). Catalysed by ribosome biogenesis GTPase / thiamine phosphate phosphatase: rsgA.
Thiamin diphosphate <=> Thiamin triphosphate. Thiamin diphosphate + ADP <=> Thiamin triphosphate + AMP (R11319, EC 2.7.4.3). Catalysed by adenylate kinase: HYN49_06830.
2-Polyprenyl-6-methoxy-1,4-benzoquinone <=> 2-Polyprenyl-3-methyl-6-methoxy-1,4-benzoquinone. 2-Polyprenyl-6-methoxy-1,4-benzoquinone + S-Adenosyl-L-methionine <=> 2-Polyprenyl-3-methyl-6-methoxy-1,4-benzoquinone + S-Adenosyl-L-homocysteine (R08774). Catalysed by demethylmenaquinone methyltransferase / 2-methoxy-6-polyprenyl-1,4-benzoquinol methylase: HYN49_06040.
L-Homocysteine <=> Hydrogen sulfide. L-Homocysteine + H2O <=> Hydrogen sulfide + Ammonia + 2-Oxobutanoate (R01283, EC 4.4.1.2). Catalysed by cystathionine gamma-lyase / homocysteine desulfhydrase: HYN49_09540.
meso-2,6-Diaminoheptanedioate <=> UDP-N-acetylmuramoyl-L-alanyl-gamma-D-glutamyl-meso-2,6-diaminopimelate. ATP + UDP-N-acetylmuramoyl-L-alanyl-D-glutamate + meso-2,6-Diaminoheptanedioate <=> ADP + Orthophosphate + UDP-N-acetylmuramoyl-L-alanyl-gamma-D-glutamyl-meso-2,6-diaminopimelate (R02788, EC 6.3.2.13). Catalysed by UDP-N-acetylmuramoyl-L-alanyl-D-glutamate--2,6-diaminopimelate ligase: HYN49_01385.
UDP-N-acetylmuramoyl-L-alanyl-gamma-D-glutamyl-meso-2,6-diaminopimelate <=> UDP-N-acetylmuramoyl-L-alanyl-D-glutamyl-6-carboxy-L-lysyl-D-alanyl-D-alanine. ATP + UDP-N-acetylmuramoyl-L-alanyl-gamma-D-glutamyl-meso-2,6-diaminopimelate + D-Alanyl-D-alanine <=> ADP + Orthophosphate + UDP-N-acetylmuramoyl-L-alanyl-D-glutamyl-6-carboxy-L-lysyl-D-alanyl-D-alanine (R04617, EC 6.3.2.10). Catalysed by Alr-MurF fusion protein: HYN49_04160; UDP-N-acetylmuramoyl-tripeptide--D-alanyl-D-alanine ligase: HYN49_06515.
UDP-N-acetylmuramoyl-L-alanyl-D-glutamyl-6-carboxy-L-lysyl-D-alanyl-D-alanine <=> Undecaprenyl-diphospho-N-acetylmuramoyl-L-alanyl-D-glutamyl-meso-2,6-diaminopimeloyl-D-alanyl-D-alanine. UDP-N-acetylmuramoyl-L-alanyl-D-glutamyl-6-carboxy-L-lysyl-D-alanyl-D-alanine + di-trans,poly-cis-Undecaprenyl phosphate <=> UMP + Undecaprenyl-diphospho-N-acetylmuramoyl-L-alanyl-D-glutamyl-meso-2,6-diaminopimeloyl-D-alanyl-D-alanine (R05630, EC 2.7.8.13). Catalysed by phospho-N-acetylmuramoyl-pentapeptide-transferase: HYN49_01380.
Undecaprenyl-diphospho-N-acetylmuramoyl-L-alanyl-D-glutamyl-meso-2,6-diaminopimeloyl-D-alanyl-D-alanine <=> Undecaprenyl-diphospho-N-acetylmuramoyl-(N-acetylglucosamine)-L-alanyl-D-glutamyl-meso-2,6-diaminopimeloyl-D-alanyl-D-alanine. Undecaprenyl-diphospho-N-acetylmuramoyl-L-alanyl-D-glutamyl-meso-2,6-diaminopimeloyl-D-alanyl-D-alanine + UDP-N-acetyl-alpha-D-glucosamine <=> Undecaprenyl-diphospho-N-acetylmuramoyl-(N-acetylglucosamine)-L-alanyl-D-glutamyl-meso-2,6-diaminopimeloyl-D-alanyl-D-alanine + UDP (R05032, EC 2.4.1.227). Catalysed by UDP-N-acetylglucosamine--N-acetylmuramyl-(pentapeptide) pyrophosphoryl-undecaprenol N-acetylglucosamine transferase: murG (HYN49_01365).
Sucrose <=> D-Glucose + D-Fructose. Sucrose + H2O <=> D-Fructose + D-Glucose (R00801, EC 3.2.1.20). Catalysed by alpha-glucosidase: HYN49_08885, HYN49_12690.
Cellobiose <=> D-Glucose. Cellobiose + H2O <=> 2 D-Glucose (R00306, EC 3.2.1.21). Catalysed by beta-glucosidase: HYN49_04345, HYN49_12905, HYN49_12980; beta-glucosidase: HYN49_10310.
Cellulose <=> Cellodextrin. Cellulose + H2O <=> Cellulose + Cellodextrin (R11307, EC 3.2.1.4). Catalysed by endoglucanase: HYN49_06485.
Cellodextrin <=> Cellobiose. Cellodextrin + (n-2) H2O <=> (n-2) D-Glucose + Cellobiose (R02887, EC 3.2.1.21). Catalysed by beta-glucosidase: HYN49_04345, HYN49_12905, HYN49_12980; beta-glucosidase: HYN49_10310.
Cellodextrin <=> Cellobiose (R11308, EC 3.2.1.4). Catalysed by endoglucanase: HYN49_06485.
beta-D-Glucoside <=> D-Glucose. beta-D-Glucoside + H2O <=> D-Glucose + ROH (R03527, EC 3.2.1.21). Catalysed by beta-glucosidase: HYN49_04345, HYN49_12905, HYN49_12980; beta-glucosidase: HYN49_10310.
D-Glucuronolactone <=> D-Glucarate. D-Glucuronolactone + NAD+ + 2 H2O <=> D-Glucarate + NADH + H+ (R02957, EC 1.2.1.3). Catalysed by aldehyde dehydrogenase (NAD+): HYN49_10760.
Indole-3-acetaldehyde <=> Indole-3-acetate. Indole-3-acetaldehyde + NAD+ + H2O <=> Indole-3-acetate + NADH + H+ (R02678, EC 1.2.1.3). Catalysed by aldehyde dehydrogenase (NAD+): HYN49_10760.
3-Indoleacetonitrile <=> Indole-3-acetate. 3-Indoleacetonitrile + 2 H2O <=> Indole-3-acetate + Ammonia (R03093, EC 3.5.5.1). Catalysed by nitrilase: HYN49_11385.
4-Hydroxybenzoyl-CoA <=> 4-Hydroxybenzoate. 4-Hydroxybenzoyl-CoA + H2O <=> 4-Hydroxybenzoate + CoA (R01301, EC 3.1.2.23). Catalysed by 4-hydroxybenzoyl-CoA thioesterase: HYN49_11390.
Phenylacetyl-CoA <=> Phenylacetic acid. Phenylacetyl-CoA + H2O <=> Phenylacetic acid + CoA (R09840, EC 3.1.2.-). Catalysed by acyl-CoA thioesterase: HYN49_00830.
L-Formylkynurenine <=> Formylanthranilate. L-Formylkynurenine + H2O <=> Formylanthranilate + L-Alanine (R03936, EC 3.7.1.3). Catalysed by kynureninase: kynU.
Anthranilate <=> L-Kynurenine. L-Kynurenine + H2O <=> Anthranilate + L-Alanine (R00987, EC 3.7.1.3). Catalysed by kynureninase: kynU.
3-Hydroxyanthranilate <=> Cinnavalininate. 2 3-Hydroxyanthranilate + 4 Oxygen <=> Cinnavalininate + 2 Superoxide + 2 Hydrogen peroxide + 2 H+ (R02670, EC 1.11.1.6). Catalysed by catalase: katE (HYN49_13290).
Nicotinate D-ribonucleotide <=> Nicotinate D-ribonucleoside. Nicotinate D-ribonucleotide + H2O <=> Nicotinate D-ribonucleoside + Orthophosphate (R03346, EC 3.1.3.5). Catalysed by 5'-nucleotidase: HYN49_14250; 5'/3'-nucleotidase: HYN49_05905.
Nicotinate D-ribonucleoside <=> Nicotinate. Nicotinate D-ribonucleoside + Orthophosphate <=> Nicotinate + alpha-D-Ribose 1-phosphate + H+ (R02295, EC 2.4.2.1). Catalysed by purine-nucleoside phosphorylase: HYN49_07480.
NAD+ <=> NADP+. ATP + NAD+ <=> ADP + NADP+ (R00104, EC 2.7.1.23). Catalysed by NAD+ kinase: HYN49_01825.
NAD+ <=> Nicotinamide. NAD+ + Histone N6-acetyl-L-lysine + H2O <=> Nicotinamide + Histone-L-lysine + O-Acetyl-ADP-ribose + H+ (R10633, EC 2.3.1.286). Catalysed by NAD-dependent protein deacetylase/lipoamidase: HYN49_09795.
NAD+ <=> Nicotinamide. NAD+ + Protein N6-acetyl-L-lysine + H2O <=> Nicotinamide + Protein lysine + O-Acetyl-ADP-ribose + H+ (R10634, EC 2.3.1.286). Catalysed by NAD-dependent protein deacetylase/lipoamidase: HYN49_09795.
dGDP <=> dGTP. dGTP + Pyruvate <=> dGDP + Phosphoenolpyruvate (R01858, EC 2.7.1.40). Catalysed by pyruvate kinase: pyk.
dGDP <=> dGMP. ATP + dGMP <=> ADP + dGDP (R02090, EC 2.7.4.8). Catalysed by guanylate kinase: HYN49_03020.
dCDP <=> dCMP. ATP + dCMP <=> ADP + dCDP (R01665, EC 2.7.4.25). Catalysed by CMP/dCMP kinase: HYN49_12655.
4-Methyl-2-oxopentanoate <=> L-Leucine. L-Leucine + H2O + NAD+ <=> 4-Methyl-2-oxopentanoate + Ammonia + NADH + H+ (R01088, EC 1.4.1.9). Catalysed by leucine dehydrogenase: HYN49_09730.
Links Enzyme N6-(lipoyl)lysine + 4-Methyl-2-oxopentanoate and [Dihydrolipoyllysine-residue (2-methylpropanoyl)transferase] S-(3-methylbutanoyl)dihydrolipoyllysine. 4-Methyl-2-oxopentanoate + Enzyme N6-(lipoyl)lysine <=> [Dihydrolipoyllysine-residue (2-methylpropanoyl)transferase] S-(3-methylbutanoyl)dihydrolipoyllysine + CO2 (R01702, EC 1.2.4.4). Catalysed by 2-oxoisovalerate dehydrogenase E1 component: HYN49_00795, HYN49_11335.
1,4-beta-D-Mannan <=> D-Mannose. 1,4-beta-D-Mannan + (n-1) H2O <=> n D-Mannose (R01332, EC 3.2.1.78). Catalysed by mannan endo-1,4-beta-mannosidase: HYN49_08485.
